Transport, Vacuolar in an organism or community that the file does not name
Subsystem of model_uvarum (saranicolesousa/S4WC), a genome-scale metabolic model of an organism or community that the file does not name. It holds 20 reactions and 6 genes.
The model file names no subsystems; reactions are grouped by the subsystem or pathway that their identifiers have in BiGG, VMH, KEGG or MetaCyc, so a group may be only a fragment of its pathway.

reaction | equation | compartment | EC | gene rule | PMID
GLUt2v: L glutamate transport out via proton symport  vacuolar | L-Glutamate [vacuole] + H+ [vacuole] => L-Glutamate [cytosol] + H+ [cytosol] | several | - | GMM39204.1 | -
PIt2v: Phosphate vacuolar transport via proton symport | H+ [cytosol] + Phosphate [cytosol] <=> H+ [vacuole] + Phosphate [vacuole] | several | - | PHO91 | -
GLCNtv: Glycogen vacuolar  transport  via autophagy | Glycogen [cytosol] => Glycogen [vacuole] | several | - | - | -
HISt6: L histidine transport in via proton antiport  vacuolar | H+ [vacuole] + L-Histidine [cytosol] => H+ [cytosol] + L-Histidine [vacuole] | several | - | VBA1 or GMM39204.1 | -
GLCtv: Glucose transport  vacuolar | D-Glucose [cytosol] <=> D-Glucose [vacuole] | several | - | - | -
H2Otv: H2O transport  vacuolar | H2O [cytosol] <=> H2O [vacuole] | several | - | - | -
GTHRDabcv: Reduced glutathione via ABC system | ATP [vacuole] + Reduced glutathione [cytosol] + H2O [vacuole] => ADP [vacuole] + Reduced glutathione [vacuole] + H+ [vacuole] + Phosphate [vacuole] | several | - | YCF1 | -
TREt2v: Trehalose vacuolar transport via proton symport | H+ [cytosol] + Trehalose [cytosol] <=> H+ [vacuole] + Trehalose [vacuole] | several | - | - | -
LYSt6: L-lysine transport in via proton antiport  vacuolar | H+ [vacuole] + L-Lysine [cytosol] => H+ [cytosol] + L-Lysine [vacuole] | several | - | GMM39204.1 or VBA1 | -
ARGt6: L arginine transport in via proton antiport  vacuolar | L-Arginine [cytosol] + H+ [vacuole] => L-Arginine [vacuole] + H+ [cytosol] | several | - | VBA1 or GMM39204.1 | -
ASNt6: L asparagine transport in via proton antiport  vacuolar | L-Asparagine [cytosol] + H+ [vacuole] => L-Asparagine [vacuole] + H+ [cytosol] | several | - | AVT1 | -
ASNt7: L asparagine transport out via proton symport  vacuolar | L-Asparagine [vacuole] + H+ [vacuole] => L-Asparagine [cytosol] + H+ [cytosol] | several | - | AVT4 | -
GLNt6: L glutamine transport in via proton antiport  vacuolar | L-Glutamine [cytosol] + H+ [vacuole] => L-Glutamine [vacuole] + H+ [cytosol] | several | - | AVT1 | -
GLNt7: L glutamine transport out via proton symport  vacuolar | L-Glutamine [vacuole] + H+ [vacuole] => L-Glutamine [cytosol] + H+ [cytosol] | several | - | AVT4 | -
ILEt6: L isoleucine transport in via proton antiport  vacuolar | H+ [vacuole] + L-Isoleucine [cytosol] => H+ [cytosol] + L-Isoleucine [vacuole] | several | - | AVT1 | -
ILEt7: L isoleucine transport out via proton symport  vacuolar | H+ [vacuole] + L-Isoleucine [vacuole] => H+ [cytosol] + L-Isoleucine [cytosol] | several | - | AVT4 | -
LEUt6: L leucine transport in via proton antiport  vacuolar | H+ [vacuole] + L-Leucine [cytosol] => H+ [cytosol] + L-Leucine [vacuole] | several | - | AVT1 | -
LEUt7: L leucine transport out via proton symport  vacuolar | H+ [vacuole] + L-Leucine [vacuole] => H+ [cytosol] + L-Leucine [cytosol] | several | - | AVT4 | -
TYRt6: L tyrosine transport in via proton antiport  vacuolar | H+ [vacuole] + L-Tyrosine [cytosol] => H+ [cytosol] + L-Tyrosine [vacuole] | several | - | GMM39204.1 or AVT1 | -
TYRt7: L tyrosine transport out via proton symport  vacuolar | H+ [vacuole] + L-Tyrosine [vacuole] => H+ [cytosol] + L-Tyrosine [cytosol] | several | - | AVT4 | -

Genes: AVT1, AVT4, GMM39204.1, PHO91, VBA1, YCF1